Sterol Metabolism in Saccharomyces cerevisiae S288C
Subsystem of imm904_new (hongzhonglu/Unified_Yeast_GEMs_Database), a genome-scale metabolic model of Saccharomyces cerevisiae S288C. It holds 33 reactions and 22 genes.
The model file names no subsystems; reactions are grouped by the subsystem or pathway that their identifiers have in BiGG, VMH, KEGG or MetaCyc, so a group may be only a fragment of its pathway.

- 0.01 episterol ester yeast specific + H2O => 0.01 episterol + H + 0.02 Hexadecanoate n C160 + 0.655 Hexadecenoate n C161 + 0.01 hexacosanoate n C260 + 0.03 octadecanoate n C180 + 0.27 octadecenoate n C181 + 0.015 tetradecanoate n C140 in the extra_organism. episterol ester hydrolase yeast specific extracellular, encoded by YEH2.
- 0.01 ergosterol ester yeast specific + H2O => 0.01 Ergosterol + H + 0.02 Hexadecanoate n C160 + 0.655 Hexadecenoate n C161 + 0.01 hexacosanoate n C260 + 0.03 octadecanoate n C180 + 0.27 octadecenoate n C181 + 0.015 tetradecanoate n C140 in the extra_organism. ergosterol ester hydrolase yeast specific extracellular, encoded by YEH2.
- 0.01 fecosterol ester yeast specific + H2O => 0.01 fecosterol + H + 0.02 Hexadecanoate n C160 + 0.655 Hexadecenoate n C161 + 0.01 hexacosanoate n C260 + 0.03 octadecanoate n C180 + 0.27 octadecenoate n C181 + 0.015 tetradecanoate n C140 in the extra_organism. fecosterol ester hydrolase yeast specific extracellular, encoded by YEH2.
- H2O + 0.01 lanosterol ester yeast specific => H + 0.02 Hexadecanoate n C160 + 0.655 Hexadecenoate n C161 + 0.01 hexacosanoate n C260 + 0.01 Lanosterol + 0.03 octadecanoate n C180 + 0.27 octadecenoate n C181 + 0.015 tetradecanoate n C140 in the extra_organism. lanosterol ester hydrolase yeast specific extracellular, encoded by YEH2.
- S Squalene 2 3 epoxide => Lanosterol in the cytosol. lanosterol synthase (EC 5.4.99.7), encoded by ERG7.
- 0.655 Hexadecenoyl CoA n C161CoA + 0.01 Hexacosanoyl CoA n C260CoA + 0.01 Lanosterol + 0.27 Octadecenoyl CoA n C181CoA + 0.02 Palmitoyl CoA n C160CoA + 0.03 Stearoyl CoA n C180CoA + 0.015 Tetradecanoyl CoA n C140CoA => CoA + 0.01 lanosterol ester yeast specific in the cytosol. Acyl CoAlanosterol acyltransferase yeast specific, encoded by ARE1.
- H2O + 0.01 lanosterol ester yeast specific => H + 0.02 Hexadecanoate n C160 + 0.655 Hexadecenoate n C161 + 0.01 hexacosanoate n C260 + 0.01 Lanosterol + 0.03 octadecanoate n C180 + 0.27 octadecenoate n C181 + 0.015 tetradecanoate n C140 in the cytosol. lanosterol ester hydrolase yeast specific, encoded by TGL1 or YEH1.
- 2 H + Lanosterol + 3 Nicotinamide adenine dinucleotide reduced + 3 O2 => 4 4 dimethylcholesta 8 14 24 trienol + Formate + 4 H2O + 3 NAD+ in the cytosol. cytochrome P450 lanosterol 14 alpha demethylase NAD, encoded by (CYB5 and ERG11 and MCR1) or (CBR1 and CYB5 and ERG11).
- 4 4 dimethylcholesta 8 14 24 trienol + H + Nicotinamide adenine dinucleotide phosphate reduced => 4 4 dimethylzymosterol + NADP+ in the cytosol. C 14 sterol reductase, encoded by ERG24.
- 4 4 dimethylzymosterol + 3 H + 3 Nicotinamide adenine dinucleotide phosphate reduced + 3 O2 => 4 Methylzymosterol intermediate 1 + 4 H2O + 3 NADP+ in the cytosol. C 4 sterol methyl oxidase 4 4 dimethylzymosterol, encoded by ERG25.
- 4 Methylzymosterol intermediate 1 + NAD+ => 4 Methylzymosterol intermediate 2 + CO2 + H + Nicotinamide adenine dinucleotide reduced in the cytosol. C 3 sterol dehydrogenase 4 methylzymosterol (EC 5.3.3.1), encoded by ERG26.
- 4 Methylzymosterol intermediate 2 + H + Nicotinamide adenine dinucleotide phosphate reduced => 4 methylzymosterol + NADP+ in the cytosol. C 3 sterol keto reductase 4 methylzymosterol (EC 1.1.1.270), encoded by ERG27.
- 4 methylzymosterol + 3 H + 3 Nicotinamide adenine dinucleotide phosphate reduced + 3 O2 => 4 H2O + 3 NADP+ + zymosterol intermediate 1 in the cytosol. C 4 sterol methyl oxidase 4 methylzymosterol, encoded by ERG25.
- NAD+ + zymosterol intermediate 1 => CO2 + H + Nicotinamide adenine dinucleotide reduced + zymosterol intermediate 2 in the cytosol. C 3 sterol dehydrogenase zymosterol (EC 5.3.3.1), encoded by ERG26.
- H + Nicotinamide adenine dinucleotide phosphate reduced + zymosterol intermediate 2 => NADP+ + zymosterol in the cytosol. C 3 sterol keto reductase zymosterol, encoded by ERG27.
- S Adenosyl L methionine + O2 + zymosterol => S Adenosyl L homocysteine + Ergosta 5 7 22 24 28 tetraen 3beta ol + 2 H2O + H in the cytosol. cholestenol delta isomerase lumped reaction (EC 5.3.3.5), no gene assigned.
- S Adenosyl L methionine + zymosterol => S Adenosyl L homocysteine + fecosterol + H in the cytosol. S adenosyl methionine delta 24 sterol c methyltransferase (EC 2.1.1.41), encoded by ERG6.
- fecosterol => episterol in the cytosol. C 8 sterol isomerase, encoded by ERG2.
- episterol + H + Nicotinamide adenine dinucleotide phosphate reduced + O2 => ergosta 5 7 24 28 trienol + 2 H2O + NADP+ in the cytosol. C 5 sterol desaturase, encoded by ERG3.
- ergosta 5 7 24 28 trienol + H + Nicotinamide adenine dinucleotide phosphate reduced + O2 => Ergosta 5 7 22 24 28 tetraen 3beta ol + 2 H2O + NADP+ in the cytosol. C 22 sterol desaturase NADP, encoded by ERG5 and NCP1.
- ergosta 5 7 24 28 trienol + H + Nicotinamide adenine dinucleotide reduced + O2 => Ergosta 5 7 22 24 28 tetraen 3beta ol + 2 H2O + NAD+ in the cytosol. C 22 sterol desaturase NAD, encoded by (CBR1 and CYB5 and ERG5) or (CYB5 and ERG5 and MCR1).
- 0.01 episterol + 0.655 Hexadecenoyl CoA n C161CoA + 0.01 Hexacosanoyl CoA n C260CoA + 0.27 Octadecenoyl CoA n C181CoA + 0.02 Palmitoyl CoA n C160CoA + 0.03 Stearoyl CoA n C180CoA + 0.015 Tetradecanoyl CoA n C140CoA => CoA + 0.01 episterol ester yeast specific in the cytosol. Acyl CoAepisterol acyltransferase yeast specific, encoded by ARE1.
- 0.01 episterol ester yeast specific + H2O => 0.01 episterol + H + 0.02 Hexadecanoate n C160 + 0.655 Hexadecenoate n C161 + 0.01 hexacosanoate n C260 + 0.03 octadecanoate n C180 + 0.27 octadecenoate n C181 + 0.015 tetradecanoate n C140 in the cytosol. episterol ester hydrolase yeast specific, encoded by YEH1 or TGL1.
- 0.01 fecosterol + 0.655 Hexadecenoyl CoA n C161CoA + 0.01 Hexacosanoyl CoA n C260CoA + 0.27 Octadecenoyl CoA n C181CoA + 0.02 Palmitoyl CoA n C160CoA + 0.03 Stearoyl CoA n C180CoA + 0.015 Tetradecanoyl CoA n C140CoA => CoA + 0.01 fecosterol ester yeast specific in the cytosol. Acyl CoAfecosterol acyltransferase yeast specific, encoded by ARE1.
- 0.01 fecosterol ester yeast specific + H2O => 0.01 fecosterol + H + 0.02 Hexadecanoate n C160 + 0.655 Hexadecenoate n C161 + 0.01 hexacosanoate n C260 + 0.03 octadecanoate n C180 + 0.27 octadecenoate n C181 + 0.015 tetradecanoate n C140 in the cytosol. fecosterol ester hydrolase yeast specific, encoded by TGL1 or YEH1.
- 0.655 Hexadecenoyl CoA n C161CoA + 0.01 Hexacosanoyl CoA n C260CoA + 0.27 Octadecenoyl CoA n C181CoA + 0.02 Palmitoyl CoA n C160CoA + 0.03 Stearoyl CoA n C180CoA + 0.015 Tetradecanoyl CoA n C140CoA + 0.01 zymosterol => CoA + 0.01 zymosterol ester yeast specific in the cytosol. Acyl CoAzymosterol acyltransferase yeast specific, encoded by ARE1.
- H2O + 0.01 zymosterol ester yeast specific => H + 0.02 Hexadecanoate n C160 + 0.655 Hexadecenoate n C161 + 0.01 hexacosanoate n C260 + 0.03 octadecanoate n C180 + 0.27 octadecenoate n C181 + 0.015 tetradecanoate n C140 + 0.01 zymosterol in the cytosol. zymosterol ester hydrolase yeast specific, encoded by TGL1 or YEH1.
- H + Nicotinamide adenine dinucleotide reduced + O2 + Squalene => S Squalene 2 3 epoxide + H2O + NAD+ in the endoplasmic_Reticulum. Squalene epoxidase endoplasmic reticular NAD, encoded by (CBR1 and CYB5 and ERG1) or (CYB5 and ERG1 and MCR1).
- 2 Farnesyl diphosphate + H + Nicotinamide adenine dinucleotide phosphate reduced => NADP+ + 2 Diphosphate + Squalene in the cytosol. Squalene synthase (EC 2.5.1.21), encoded by ERG9.
- H2O + 0.01 zymosterol ester yeast specific => H + 0.02 Hexadecanoate n C160 + 0.655 Hexadecenoate n C161 + 0.01 hexacosanoate n C260 + 0.03 octadecanoate n C180 + 0.27 octadecenoate n C181 + 0.015 tetradecanoate n C140 + 0.01 zymosterol in the extra_organism. zymosterol ester hydrolase yeast specific extracellular, encoded by YEH2.
- 0.01 Ergosterol + 0.655 Hexadecenoyl CoA n C161CoA + 0.01 Hexacosanoyl CoA n C260CoA + 0.27 Octadecenoyl CoA n C181CoA + 0.02 Palmitoyl CoA n C160CoA + 0.03 Stearoyl CoA n C180CoA + 0.015 Tetradecanoyl CoA n C140CoA => CoA + 0.01 ergosterol ester yeast specific in the cytosol. Acyl CoAergosterol acyltransferase yeast specific, encoded by ARE1 or ARE2.
- 0.01 ergosterol ester yeast specific + H2O => 0.01 Ergosterol + H + 0.02 Hexadecanoate n C160 + 0.655 Hexadecenoate n C161 + 0.01 hexacosanoate n C260 + 0.03 octadecanoate n C180 + 0.27 octadecenoate n C181 + 0.015 tetradecanoate n C140 in the cytosol. ergosterol ester hydrolase yeast specific, encoded by TGL1 or YEH1.
- Ergosterol + UDPglucose => ergosterol 3 beta D glucoside + H + UDP in the cytosol. UDP glucoseergosterol glucosyltransferase (EC 2.4.1.173), encoded by ATG26.